Terpenoid backbone biosynthesis in Saccharomyces cerevisiae S288C
Subsystem of Model Exported from COBRA Toolbox (hongzhonglu/yeast_GEM_multi_omics_analysis), a genome-scale metabolic model of Saccharomyces cerevisiae S288C. It holds 20 reactions and 10 genes.

reaction | equation | compartment | EC | gene rule | PMID
r_0281: cis-prenyltransferase step 01 | farnesyl diphosphate + isopentenyl diphosphate → diphosphate + geranylgeranyl diphosphate | cytoplasm | - | RER2 [YBR002C] or SRT1 [YMR101C] | -
r_0283: cis-prenyltransferase step 03 | isopentenyl diphosphate + pentaprenyl diphosphate → diphosphate + hexaprenyl diphosphate | cytoplasm | - | RER2 [YBR002C] or SRT1 [YMR101C] | -
r_0284: cis-prenyltransferase step 04 | hexaprenyl diphosphate + isopentenyl diphosphate → diphosphate + heptaprenyl diphosphate | cytoplasm | - | RER2 [YBR002C] or SRT1 [YMR101C] | -
r_0285: cis-prenyltransferase step 05 | heptaprenyl diphosphate + isopentenyl diphosphate → diphosphate + octaprenyl diphosphate | cytoplasm | - | RER2 [YBR002C] or SRT1 [YMR101C] | -
r_0286: cis-prenyltransferase step 06 | isopentenyl diphosphate + octaprenyl diphosphate → diphosphate + nonaprenyl diphosphate | cytoplasm | - | RER2 [YBR002C] or SRT1 [YMR101C] | -
r_0287: cis-prenyltransferase step 07 | isopentenyl diphosphate + nonaprenyl diphosphate → decaprenyl diphosphate + diphosphate | cytoplasm | - | RER2 [YBR002C] or SRT1 [YMR101C] | -
r_0288: cis-prenyltransferase step 08 | decaprenyl diphosphate + isopentenyl diphosphate → diphosphate + undecaprenyl diphosphate | cytoplasm | - | RER2 [YBR002C] or SRT1 [YMR101C] | -
r_0289: cis-prenyltransferase step 09 | isopentenyl diphosphate + undecaprenyl diphosphate → diphosphate + dodecaprenyl diphosphate | cytoplasm | - | RER2 [YBR002C] or SRT1 [YMR101C] | -
r_0290: cis-prenyltransferase step 10 | dodecaprenyl diphosphate + isopentenyl diphosphate → diphosphate + tridecaprenyl diphosphate | cytoplasm | - | RER2 [YBR002C] or SRT1 [YMR101C] | -
r_0291: cis-prenyltransferase step 11 | isopentenyl diphosphate + tridecaprenyl diphosphate → diphosphate + tetradecaprenyl diphosphate | cytoplasm | - | RER2 [YBR002C] or SRT1 [YMR101C] | -
r_0292: cis-prenyltransferase step 12 | isopentenyl diphosphate + tetradecaprenyl diphosphate → diphosphate + pentadecaprenyl diphosphate | cytoplasm | - | RER2 [YBR002C] or SRT1 [YMR101C] | -
r_0293: cis-prenyltransferase step 13 | isopentenyl diphosphate + pentadecaprenyl diphosphate → diphosphate + hexadecaprenyl diphosphate | cytoplasm | - | RER2 [YBR002C] or SRT1 [YMR101C] | -
r_0558: hydroxymethylglutaryl CoA reductase | 3-hydroxy-3-methylglutaryl-CoA + 2 H+ + 2 NADPH → (R)-mevalonate + CoA + 2 NADP(+) | cytoplasm | - | HMG2 [YLR450W] or HMG1 [YML075C] | -
r_0736: mevalonate kinase (ctp) | (R)-mevalonate + CTP → (R)-5-phosphomevalonic acid + CDP + H+ | cytoplasm | - | ERG12 [YMR208W] | -
r_0904: phosphomevalonate kinase | (R)-5-phosphomevalonic acid + ATP → (R)-5-diphosphomevalonic acid + ADP | cytoplasm | - | ERG8 [YMR220W] | -
r_0739: mevalonate pyrophoshate decarboxylase | (R)-5-diphosphomevalonic acid + ATP → ADP + CO2 + isopentenyl diphosphate + phosphate | cytoplasm | - | MVD1 [YNR043W] | -
r_0355: dimethylallyltranstransferase | isopentenyl diphosphate + prenyl diphosphate(3-) → diphosphate + geranyl diphosphate | cytoplasm | - | ERG20 [YJL167W] | -
r_0462: geranyltranstransferase | geranyl diphosphate + isopentenyl diphosphate → farnesyl diphosphate + diphosphate | cytoplasm | - | ERG20 [YJL167W] | -
r_0667: isopentenyl-diphosphate D-isomerase | isopentenyl diphosphate ⇌ prenyl diphosphate(3-) | cytoplasm | - | IDI1 [YPL117C] | -
r_0560: hydroxymethylglutaryl CoA synthase | acetoacetyl-CoA + acetyl-CoA + H2O → 3-hydroxy-3-methylglutaryl-CoA + CoA + H+ | cytoplasm | - | ERG13 [YML126C] | -